One subsystem of AGORA2 Campylobacter coli H56, a genome-scale metabolic model of Campylobacter coli H56, version 2.01: 3 reactions and 2 genes.

- 6,7-dihydrobiopterin + proton + Nicotinamide adenine dinucleotide - reduced -> Nicotinamide adenine dinucleotide + 5,6,7,8-tetrahydrobiopterin in the cytosol. 6, 7-Dihydropteridine Reductase (EC 1.5.1.34), encoded by CCO96_RS06575. MetaNetX MNXR97436.
- GTP + Water -> 7,8-dihydroneopterin 3-triphosphate(4-) + Formate + proton in the cytosol. GTP Cyclohydrolase I (EC 3.5.4.16), encoded by 887312.3.911_1.peg. Rhea 17476; KEGG R00424; MetaNetX MNXR100453.
- 6,7-dihydrobiopterin + proton + Nicotinamide adenine dinucleotide phosphate - reduced -> Nicotinamide adenine dinucleotide phosphate + 5,6,7,8-tetrahydrobiopterin in the cytosol. NADPH:6, 7-Dihydropteridine Oxidoreductase Ec:1.5.1.34, encoded by CCO96_RS06575. MetaNetX MNXR105334.

Subsystem: Tetrahydrobiopterin metabolism